Cystobacter fuscus strain DSM 52655 (danielriosgarza/state_of_the_art_gapfilling): Glycerophospholipid metabolism
Organism: Cystobacter fuscus
4 reactions and 4 genes.
The model file names no subsystems; reactions are grouped by the subsystem or pathway that their identifiers have in BiGG, VMH, KEGG or MetaCyc, so a group may be only a fragment of its pathway.

1. sn-Glycero-3-phosphocholine glycerophosphohydrolase (rxn00758_c), EC 3.1.4.2, 3.1.4.46
   H2O + Glycerophosphocholine => H+ + Glycerol-3-phosphate + Choline  (cytosol)
   Genes: 43_._3_._peg_._3106 or 43_._3_._peg_._8595 or 43_._3_._peg_._7473

2. sn-Glycerol-3-phosphate:NADP+ 2-oxidoreductase (rxn00612_c), EC 1.1.1.94
   NADP + Glycerol-3-phosphate <=> NADPH + H+ + Glycerone-phosphate  (cytosol)
   Genes: 43_._3_._peg_._2076

3. sn-Glycerol-3-phosphate:NAD+ 2-oxidoreductase (rxn00611_c), EC 1.1.1.8, 1.1.1.94
   NAD + Glycerol-3-phosphate <=> NADH + H+ + Glycerone-phosphate  (cytosol)
   Genes: 43_._3_._peg_._2076

4. sn-Glycero-3-phosphoethanolamine glycerophosphohydrolase (rxn01073_c), EC 3.1.4.2, 3.1.4.46
   H2O + Glycerophosphoethanolamine => H+ + Glycerol-3-phosphate + Aminoethanol  (cytosol)
   Genes: 43_._3_._peg_._8595 or 43_._3_._peg_._3106 or 43_._3_._peg_._7473